Phenylalanine, tyrosine and tryptophan biosynthesis in an organism or community that the file does not name
Subsystem of TBepi2754 (joshamilton/Hamilton_acI_2017), a genome-scale metabolic model of an organism or community that the file does not name. It holds 16 reactions and 15 genes.
The model file names no subsystems; reactions are grouped by the subsystem or pathway that their identifiers have in BiGG, VMH, KEGG or MetaCyc, so a group may be only a fragment of its pathway.

1. Phosphoenolpyruvate:D-erythrose-4-phosphate, EC 2.5.1.54, 4.1.2.15
   Phosphoenolpyruvate + D-Erythrose4-phosphate -> DAHP  (cytosol)
   Genes: unknown genes and TBepi2754_CDS_2420

2. 2-Dehydro-3-deoxy-D-arabino-heptonate 7-phosphate phosphate-lyase, EC 4.2.3.4
   DAHP -> 5-Dehydroquinate  (cytosol)
   Genes: TBepi2754_CDS_1513

3. 3-Dehydroquinate hydro-lyase, EC 4.2.1.10
   5-Dehydroquinate -> 3-Dehydroshikimate  (cytosol)
   Genes: TBepi2754_CDS_1512

4. Shikimate:NADP+ 5-oxidoreductase, EC 1.1.1.25, 1.1.1.282
   Shikimate <-> 3-Dehydroshikimate  (cytosol)
   Genes: TBepi2754_CDS_1516

5. L-arogenate:NAD+ oxidoreductase, EC 1.3.1.43, 1.3.1.79
   Pretyrosine -> L-Tyrosine  (cytosol)
   Genes: TBepi2754_CDS_1458

6. 1-(2-Carboxyphenylamino)-1-deoxy-D-ribulose-5-phosphate, EC 4.1.1.48
   1-(2-carboxyphenylamino)-1-deoxyribulose 5-phosphate -> Indoleglycerol phosphate  (cytosol)
   Genes: TBepi2754_CDS_1656

7. (1S,2R)-1-C-(indol-3-yl)glycerol 3-phosphate, EC 4.1.2.8, 4.2.1.20
   Indoleglycerol phosphate <-> Glyceraldehyde3-phosphate + indol  (cytosol)
   Genes: TBepi2754_CDS_1658 and TBepi2754_CDS_1657

8. L-Serine hydro-lyase (adding indoleglycerol-phosphate), EC 4.2.1.122, 4.2.1.20
   L-Serine + indol -> L-Tryptophan  (cytosol)
   Genes: TBepi2754_CDS_1658 and TBepi2754_CDS_1657

9. L-arogenate:NAD+ oxidoreductase, EC 1.3.1.78, 1.3.1.79
   Pretyrosine -> L-Tyrosine  (cytosol)
   Genes: TBepi2754_CDS_1458

10. Phosphoenolpyruvate:3-phosphoshikimate, EC 2.5.1.19
   Phosphoenolpyruvate + 3-phosphoshikimate <-> 5-O--1-Carboxyvinyl-3-phosphoshikimate  (cytosol)
   Genes: TBepi2754_CDS_2039

11. 5-O-(1-Carboxyvinyl)-3-phosphoshikimate phosphate-lyase, EC 4.2.3.5
   5-O--1-Carboxyvinyl-3-phosphoshikimate -> Chorismate  (cytosol)
   Genes: TBepi2754_CDS_1515

12. Chorismate pyruvate-lyase (amino-accepting), EC 4.1.3.27
   Chorismate -> Pyruvate + Anthranilate  (cytosol)
   Genes: TBepi2754_CDS_1751 and TBepi2754_CDS_1655

13. N-(5-Phospho-D-ribosyl)anthranilate:pyrophosphate, EC 2.4.2.18
   Anthranilate + PRPP -> N-5-phosphoribosyl-anthranilate  (cytosol)
   Genes: TBepi2754_CDS_2655

14. Chorismate pyruvate-lyase (amino-accepting), EC 4.1.3.27
   Chorismate -> Pyruvate + Anthranilate  (cytosol)
   Genes: TBepi2754_CDS_1751 and TBepi2754_CDS_1655

15. Chorismate pyruvatemutase, EC 5.4.99.5
   Chorismate -> Prephenate  (cytosol)
   Genes: TBepi2754_CDS_1457

16. Prephenate hydro-lyase (decarboxylating), EC 4.2.1.51, 4.2.1.91
   Prephenate -> Phenylpyruvate  (cytosol)
   Genes: TBepi2754_CDS_1754